4E07 (sirno/niche_expansion_data): TCA cycle
Organism: an organism or community that the file does not name
3 reactions and 6 genes.
The model file names no subsystems; reactions are grouped by the subsystem or pathway that their identifiers have in BiGG, VMH, KEGG or MetaCyc, so a group may be only a fragment of its pathway.

1. Pyruvate carboxylase (PC), EC 6.4.1.1
   ATP + Bicarbonate + Pyruvate → ADP + H+ + Oxaloacetate + Phosphate  (cytosol)
   Genes: SEED_fig_1060_8_peg_1325 or SEED_fig_1060_8_peg_962

2. Pyruvate dehydrogenase (dihydrolipoamide dehydrogenase) reversible (PDHcr), EC 1.8.1.4
   NAD+ + Dihydrolipoamide → H+ + NADH + Lipoamide  (cytosol)
   Genes: SEED_fig_1060_8_peg_163 or SEED_fig_1060_8_peg_4293 or SEED_fig_1060_8_peg_4506

3. Oxoglutarate dehydrogenase (lipoamide) (AKGDa), EC 1.2.4.2
   2-Oxoglutarate + H+ + Lipoamide ⇌ CO2 + S Succinyldihydrolipoamide  (cytosol)
   Genes: SEED_fig_1060_8_peg_166